AGORA 1.03 Edwardsiella tarda ATCC 23685: Tetrahydrobiopterin metabolism
Organism: Edwardsiella tarda ATCC 23685
3 reactions and 2 genes.

- 6,7-dihydrobiopterin + H+ + NADH → NAD+ + 5,6,7,8-tetrahydrobiopterin in the cytosol. 6, 7-Dihydropteridine Reductase (EC 1.5.1.34), encoded by 500638.3.peg.1019.
- GTP + H2O → 7,8-dihydroneopterin 3-triphosphate(4-) + Formate + H+ in the cytosol. GTP Cyclohydrolase I (EC 3.5.4.16), encoded by 500638.3.peg.2140.
- 6,7-dihydrobiopterin + H+ + NADPH → NADP+ + 5,6,7,8-tetrahydrobiopterin in the cytosol. NADPH:6, 7-Dihydropteridine Oxidoreductase Ec:1.5.1.34, encoded by 500638.3.peg.1019.